A KEGG organism pathway
Organism: Desulforamulus ferrireducens (Prokaryotes > Bacteria > Clostridia > Desulforamulus)
Projected from a reference pathway through KEGG orthologs, so not all of it need apply to this organism.

[Reaction sequence 1]
(1) D-Fructose 6-phosphate => D-Glucosamine 6-phosphate. L-Glutamine + D-Fructose 6-phosphate <=> L-Glutamate + D-Glucosamine 6-phosphate (R00768, EC 2.6.1.16). Catalysed by glutamine---fructose-6-phosphate transaminase (isomerizing): B0537_02295.
(2) D-Glucosamine 6-phosphate => alpha-D-Glucosamine 1-phosphate. alpha-D-Glucosamine 1-phosphate <=> D-Glucosamine 6-phosphate (R02060, EC 5.4.2.10). Catalysed by phosphoglucosamine mutase: B0537_02290.
(3) alpha-D-Glucosamine 1-phosphate => N-Acetyl-alpha-D-glucosamine 1-phosphate. Acetyl-CoA + alpha-D-Glucosamine 1-phosphate <=> CoA + N-Acetyl-alpha-D-glucosamine 1-phosphate (R05332, EC 2.3.1.157). Catalysed by bifunctional UDP-N-acetylglucosamine pyrophosphorylase / glucosamine-1-phosphate N-acetyltransferase: B0537_01255.
(4) N-Acetyl-alpha-D-glucosamine 1-phosphate => UDP-N-acetyl-alpha-D-glucosamine. UTP + N-Acetyl-alpha-D-glucosamine 1-phosphate <=> Diphosphate + UDP-N-acetyl-alpha-D-glucosamine (R00416, EC 2.7.7.23). Catalysed by bifunctional UDP-N-acetylglucosamine pyrophosphorylase / glucosamine-1-phosphate N-acetyltransferase: B0537_01255.
(5) UDP-N-acetyl-alpha-D-glucosamine => UDP-N-acetyl-3-(1-carboxyvinyl)-D-glucosamine. Phosphoenolpyruvate + UDP-N-acetyl-alpha-D-glucosamine <=> UDP-N-acetyl-3-(1-carboxyvinyl)-D-glucosamine + Orthophosphate (R00660, EC 2.5.1.7). Catalysed by UDP-N-acetylglucosamine 1-carboxyvinyltransferase: B0537_00430, B0537_03810, B0537_15640.
(6) UDP-N-acetyl-3-(1-carboxyvinyl)-D-glucosamine => UDP-N-acetylmuramate. UDP-N-acetylmuramate + NAD+ <=> UDP-N-acetyl-3-(1-carboxyvinyl)-D-glucosamine + NADH + H+ (R03191, EC 1.3.1.98). Catalysed by UDP-N-acetylmuramate dehydrogenase: B0537_03805. Alternatively: UDP-N-acetylmuramate + NADP+ <=> UDP-N-acetyl-3-(1-carboxyvinyl)-D-glucosamine + NADPH + H+ (R03192, EC 1.3.1.98). Catalysed by UDP-N-acetylmuramate dehydrogenase: B0537_03805.

[Reaction sequence 2]
(1) D-Mannose => D-Mannose 6-phosphate. ATP + D-Mannose <=> ADP + D-Mannose 6-phosphate (R01326, EC 2.7.1.1). Catalysed by hexokinase: B0537_06895.
(2) D-Mannose 6-phosphate <=> D-Mannose 1-phosphate (R01818, EC 5.4.2.8). Catalysed by mannose-1-phosphate guanylyltransferase / phosphomannomutase: B0537_12105.
(3) D-Mannose 1-phosphate => GDP-mannose. GTP + D-Mannose 1-phosphate <=> Diphosphate + GDP-mannose (R00885, EC 2.7.7.13). Catalysed by mannose-1-phosphate guanylyltransferase / phosphomannomutase: B0537_12105.

[Reaction sequence 3 (genes listed for only part of it)]
(1) D-Glucose 1-phosphate => CDP-glucose. CTP + D-Glucose 1-phosphate <=> Diphosphate + CDP-glucose (R00956, EC 2.7.7.33). Catalysed by glucose-1-phosphate cytidylyltransferase: B0537_06810, B0537_09390.
(2) CDP-glucose => CDP-4-dehydro-6-deoxy-D-glucose. CDP-glucose <=> CDP-4-dehydro-6-deoxy-D-glucose + H2O (R02426, EC 4.2.1.45). Catalysed by CDP-glucose 4,6-dehydratase: B0537_06805.
(3) CDP-4-dehydro-6-deoxy-D-glucose => CDP-4-dehydro-3,6-dideoxy-D-glucose. CDP-4-dehydro-3,6-dideoxy-D-glucose + NAD+ + H2O <=> CDP-4-dehydro-6-deoxy-D-glucose + NADH + H+ (R03391, EC 1.17.1.1). Catalysed by CDP-4-dehydro-6-deoxyglucose reductase, E1: B0537_06780. Alternatively: CDP-4-dehydro-3,6-dideoxy-D-glucose + NADP+ + H2O <=> CDP-4-dehydro-6-deoxy-D-glucose + NADPH + H+ (R03392, EC 1.17.1.1). Catalysed by CDP-4-dehydro-6-deoxyglucose reductase, E1: B0537_06780.
(4) CDP-4-dehydro-3,6-dideoxy-D-glucose => CDP-abequose. Reaction R08711. No gene is listed for this step.

[Reaction sequence 4 (genes listed for only part of it)]
(1) alpha-D-Glucose => alpha-D-Glucose 6-phosphate. ATP + alpha-D-Glucose <=> ADP + alpha-D-Glucose 6-phosphate (R01786, EC 2.7.1.1). Catalysed by hexokinase: B0537_06895.
(2) alpha-D-Glucose 6-phosphate => D-Glucose 1-phosphate. Reaction R00959. No gene is listed for this step.
(3) D-Glucose 1-phosphate => UDP-glucose. UTP + D-Glucose 1-phosphate <=> Diphosphate + UDP-glucose (R00289, EC 2.7.7.9). Catalysed by UTP--glucose-1-phosphate uridylyltransferase: B0537_15395.

[Further reactions]
- UDP-N-acetyl-alpha-D-glucosamine => UDP-N-acetyl-2-amino-2-deoxy-D-glucuronate. UDP-N-acetyl-alpha-D-glucosamine + 2 NAD+ + H2O <=> UDP-N-acetyl-2-amino-2-deoxy-D-glucuronate + 2 NADH + 2 H+ (R00421, EC 1.1.1.136). Catalysed by UDP-N-acetyl-D-glucosamine dehydrogenase: B0537_15595.
- UDP-2,3-diacetamido-2,3-dideoxy-alpha-D-glucuronate <=> UDP-2,3-diacetamido-2,3-dideoxy-alpha-D-mannuronate (R09600, EC 5.1.3.23). Catalysed by UDP-GlcNAc3NAcA epimerase: B0537_15540.
- UDP-N-acetyl-alpha-D-glucosamine <=> UDP-N-acetyl-D-mannosamine (R00420, EC 5.1.3.14). Catalysed by UDP-N-acetylglucosamine 2-epimerase (non-hydrolysing): B0537_15695.
- UDP-glucose <=> UDP-alpha-D-galactose (R00291, EC 5.1.3.2). Catalysed by UDP-glucose 4-epimerase: B0537_15390.
- D-Glucose 1-phosphate => ADP-glucose. ATP + D-Glucose 1-phosphate <=> Diphosphate + ADP-glucose (R00948, EC 2.7.7.27). Catalysed by glucose-1-phosphate adenylyltransferase: B0537_07145, B0537_07150.
- alpha-D-Glucose 6-phosphate <=> D-Fructose 6-phosphate (R13199, EC 5.3.1.9). Catalysed by glucose-6-phosphate isomerase: B0537_14450.
- D-Fructose => D-Fructose 6-phosphate. ATP + D-Fructose <=> ADP + D-Fructose 6-phosphate (R00760, EC 2.7.1.1). Catalysed by hexokinase: B0537_06895.
- D-Glucosamine => D-Glucosamine 6-phosphate. ATP + D-Glucosamine <=> ADP + D-Glucosamine 6-phosphate (R01961, EC 2.7.1.1). Catalysed by hexokinase: B0537_06895.

The pathway described above: Biosynthesis of nucleotide sugars - Desulforamulus ferrireducens
KEGG pathway dfg01250
Class: Pathway map

[Modules complete in this genome]
- UDP-GlcNAc biosynthesis, prokaryotes, Fru-6P => UDP-GlcNAc (M00909)
- UDP-MurNAc biosynthesis, Fru-6P => UDP-MurNAc (M00995)
- GDP-Man biosynthesis, Man => GDP-Man (M01015)
